Histidine metabolism in Bacillus toyonensis
Subsystem of 155322.0 (lanl/friendlyNets), a genome-scale metabolic model of Bacillus toyonensis. It holds 15 reactions and 21 genes.
The model file names no subsystems; reactions are grouped by the subsystem or pathway that their identifiers have in BiGG, VMH, KEGG or MetaCyc, so a group may be only a fragment of its pathway.

1. 5-Amino-2-oxopentanoate:2-oxoglutarate aminotransferase (rxn02320_c0), EC 2.6.1.9
   L-histidinol-phosphate + 2-Oxoglutarate <-> imidazole acetol-phosphate + L-Glutamate  (cytosol)
   Genes: (QHA18169.1 or QHA16886.1) and (QHA18169.1 or QHA16886.1)

2. N-Formimino-L-glutamate formiminohydrolase (rxn01639_c0), EC 3.5.3.8
   Formamide + L-Glutamate -> H2O + N-Formimino-L-glutamate  (cytosol)
   Genes: QHA18744.1

3. 1-(5-phospho-D-ribosyl)-ATP:diphosphate phospho-alpha-D-ribosyl-transferase (rxn00789_c0), EC 2.4.2.17
   ATP + PRPP -> Phosphoribosyl-ATP + PPi + H+  (cytosol)
   Genes: QHA16777.1 or QHA16778.1

4. Phosphoribosyl-ATP pyrophosphohydrolase (rxn02834_c0), EC 3.6.1.31
   H2O + Phosphoribosyl-ATP -> PPi + 2 H+ + Phosphoribosyl-AMP  (cytosol)
   Genes: QHA16785.1

5. 1-(5-phospho-D-ribosyl)-AMP 1,6-hydrolase (rxn02835_c0), EC 3.5.4.19
   Phosphoribosyl-AMP + H2O <-> phosphoribosylformiminoaicar-phosphate  (cytosol)
   Genes: QHA16784.1

6. N-(5'-Phospho-D-ribosylformimino)-5-amino-1- (5''-phospho-D-ribosyl)-4-imidazolecarboxamide ketol-isomerase (rxn03175_c0), EC 5.3.1.16
   H+ + phosphoribosylformiminoaicar-phosphate <-> phosphoribulosylformimino-AICAR-phosphate  (cytosol)
   Genes: QHA16782.1

7. Imidazole-glycerol-3-phosphate synthase (rxn03135_c0), EC 2.4.2.-, 4.1.3.-, 4.3.2.10
   L-Glutamine + phosphoribulosylformimino-AICAR-phosphate -> D-erythro-imidazol-glycerol-phosphate + L-Glutamate + 2 H+ + AICAR  (cytosol)
   Genes: QHA16783.1 or QHA16781.1

8. D-erythro-1-(Imidazol-4-yl)glycerol 3-phosphate hydro-lyase (rxn02473_c0), EC 4.2.1.19
   D-erythro-imidazol-glycerol-phosphate -> H2O + imidazole acetol-phosphate  (cytosol)
   Genes: QHA16780.1

9. L-Histidinol-phosphate phosphohydrolase (rxn02160_c0), EC 3.1.3.15
   H2O + L-histidinol-phosphate -> L-Histidinol + Phosphate  (cytosol)
   Genes: QHA16786.1

10. L-Histidinol:NAD+ oxidoreductase (rxn02159_c0), EC 1.1.1.23
   NAD + L-Histidinol <-> L-Histidinal + NADH + H+  (cytosol)
   Genes: QHA16779.1

11. L-Histidinal:NAD+ oxidoreductase (rxn00863_c0), EC 1.1.1.23
   H2O + NAD + L-Histidinal -> NADH + 2 H+ + L-Histidine  (cytosol)
   Genes: QHA16779.1

12. L-histidine ammonia-lyase (urocanate-forming) (rxn00867_c0), EC 4.3.1.3
   L-Histidine -> Urocanate + NH3  (cytosol)
   Genes: QHA18747.1

13. 4,5-Dihydro-4-oxo-5-imidazolepropanoate hydro-lyase (rxn02085_c0), EC 4.2.1.49
   H+ + 4-Imidazolone-5-propanoate <-> H2O + Urocanate  (cytosol)
   Genes: QHA18746.1

14. 4-imidazolone-5-propanoate amidohydrolase (rxn01642_c0), EC 3.5.2.7
   4-Imidazolone-5-propanoate + H2O + H+ -> N-Formimino-L-glutamate  (cytosol)
   Genes: QHA18745.1

15. Imidazole acetaldehyde:NAD+ oxidoreductase (rxn02853_c0), EC 1.2.1.3
   Imidazole acetaldehyde + H2O + NAD -> 4-Imidazoleacetate + NADH + 2 H+  (cytosol)
   Genes: QHA18426.1 or QHA16664.1 or QHA16371.1 or QHA16732.1 or QHA18660.1